# Cardiolipin Biosynthesis CL(18:1(11Z)/18:1(9Z)/18:2(9Z,12Z)/22:5(7Z,10Z,13Z,16Z,19Z)) (SMP0028630, PW029507)

Organism: Homo sapiens
Category: Metabolic

## Summary
Cardiolipin (CL) is an important component of the inner mitochondrial membrane where it constitutes about 20% of the total lipid composition. It is essential for the optimal function of numerous enzymes that are involved in mitochondrial energy metabolism. (Wikipedia) Cardiolipin biosynthesis occurs mainly in the mitochondria, but there also exists an alternative synthesis route for CDP-diacylglycerol that takes place in the endoplasmic reticulum. This second route may supplement this pathway. All membrane-localized enzymes are coloured dark green in the image. First, dihydroxyacetone phosphate (or glycerone phosphate) from glycolysis is used by the cytosolic enzyme glycerol-3-phosphate dehydrogenase [NAD(+)] to synthesize sn-glycerol 3-phosphate. Second, the mitochondrial outer membrane enzyme glycerol-3-phosphate acyltransferase esterifies an acyl-group to the sn-1 position of sn-glycerol 3-phosphate to form 1-acyl-sn-glycerol 3-phosphate (lysophosphatidic acid or LPA). Third, the enzyme 1-acyl-sn-glycerol-3-phosphate acyltransferase converts LPA into phosphatidic acid (PA or 1,2-diacyl-sn-glycerol 3-phosphate) by esterifying an acyl-group to the sn-2 position of the glycerol backbone. PA is then transferred to the inner mitochondrial membrane to continue cardiolipin synthesis. Fourth, magnesium-dependent phosphatidate cytidylyltransferase catalyzes the conversion of PA into CDP-diacylglycerol. Fifth, CDP-diacylglycerol--glycerol-3-phosphate 3-phosphatidyltransferase synthesizes phosphatidylglycerophosphate (PGP). Sixth, phosphatidylglycerophosphatase and protein-tyrosine phosphatase dephosphorylates PGP to form phosphatidylglycerol (PG). Last, cardiolipin synthase catalyzes the synthesis of cardiolipin by transferring a phosphatidyl group from a second CDP-diacylglycerol to PG. It requires a divalent metal cation cofactor.

## Steps
1. NADH + Dihydroxyacetone phosphate + Hydrogen Ion => NAD + Glycerol 3-phosphate; catalysed by Glycerol-3-phosphate dehydrogenase [NAD(+)], cytoplasmic (GPD1)
2. Glycerol 3-phosphate + cis-Vaccenoyl-CoA => Coenzyme A + LPA(18:1(11Z)/0:0); catalysed by Glycerol-3-phosphate acyltransferase 1, mitochondrial (GPAM)
3. Oleoyl-CoA + LPA(18:1(11Z)/0:0) => Coenzyme A + PA(18:1(11Z)/18:1(9Z)); catalysed by 1-acyl-sn-glycerol-3-phosphate acyltransferase epsilon (AGPAT5)
4. Cytidine triphosphate + PA(18:1(11Z)/18:1(9Z)) => CDP-DG(18:1(11Z)/18:1(9Z)) + Pyrophosphate; catalysed by Phosphatidate cytidylyltransferase 2 (CDS2); EC 2.7.7.41
5. CDP-DG(18:1(11Z)/18:1(9Z)) + Glycerol 3-phosphate => Cytidine monophosphate + PGP(18:1(11Z)/18:1(9Z)); catalysed by CDP-diacylglycerol--glycerol-3-phosphate 3-phosphatidyltransferase, mitochondrial (PGS1); EC 2.7.8.5
6. PGP(18:1(11Z)/18:1(9Z)) + Water => PG(18:1(11Z)/18:1(9Z)) + Phosphate; catalysed by Phosphatidylglycerophosphatase and protein-tyrosine phosphatase 1 (PTPMT1)
7. CDP-DG(18:2(9Z,12Z)/22:5(7Z,10Z,13Z,16Z,19Z)) + PG(18:1(11Z)/18:1(9Z)) => Cytidine monophosphate + CL(18:1(11Z)/18:1(9Z)/18:2(9Z,12Z)/22:5(7Z,10Z,13Z,16Z,19Z)); catalysed by Cardiolipin synthase (CRLS1)

## Linked pathways
Glycolysis via Dihydroxyacetone phosphate

## Proteins
Phosphatidate cytidylyltransferase 2 (CDS2, O95674); Cardiolipin synthase (CRLS1, Q9UJA2); CDP-diacylglycerol--glycerol-3-phosphate 3-phosphatidyltransferase, mitochondrial (PGS1, Q32NB8); Glycerol-3-phosphate acyltransferase 1, mitochondrial (GPAM, Q9HCL2); Glycerol-3-phosphate dehydrogenase [NAD(+)], cytoplasmic (GPD1, P21695); Phosphatidylglycerophosphatase and protein-tyrosine phosphatase 1 (PTPMT1, Q8WUK0); 1-acyl-sn-glycerol-3-phosphate acyltransferase epsilon (AGPAT5, Q9NUQ2)

## Metabolites
CDP-DG(18:1(11Z)/18:1(9Z)); CDP-DG(18:2(9Z,12Z)/22:5(7Z,10Z,13Z,16Z,19Z)); CL(18:1(11Z)/18:1(9Z)/18:2(9Z,12Z)/22:5(7Z,10Z,13Z,16Z,19Z)); Coenzyme A; Cytidine monophosphate; Cytidine triphosphate; Dihydroxyacetone phosphate; Glycerol 3-phosphate; Hydrogen Ion; LPA(18:1(11Z)/0:0); NAD; NADH; Oleoyl-CoA; PA(18:1(11Z)/18:1(9Z)); PG(18:1(11Z)/18:1(9Z)); PGP(18:1(11Z)/18:1(9Z)); Phosphate; Pyrophosphate; Water; cis-Vaccenoyl-CoA

## References
PMID 16678169, PMID 21173190, PMID 22409430, PMID 18238778, PMID 16460752, PMID 24549054, PMID 7772607, PMID 14702039, PMID 17974005